Nitrogen metabolism in Saccharomyces cerevisiae S288C
Subsystem of Model Exported from COBRA Toolbox (hongzhonglu/yeast_GEM_multi_omics_analysis), a genome-scale metabolic model of Saccharomyces cerevisiae S288C. It holds 7 reactions and 3 genes.

- CO2 + H2O <-> bicarbonate + H+ in the cytoplasm. bicarbonate formation, no gene assigned.
- CO2 + H2O <-> bicarbonate + H+ in the cytoplasm. bicarbonate formation, no gene assigned.
- CO2 + H2O <-> bicarbonate + H+ in the cytoplasm. bicarbonate formation, encoded by NCE103.
- CO2 + H2O <-> bicarbonate + H+ in the cytoplasm. bicarbonate formation, no gene assigned.
- NADH + 2 oxygen + 2 nitric oxide -> H+ + NAD + 2 nitrate in the cytoplasm. nitric oxide, NADH2:oxygen oxidoreductase, encoded by YHB1. added after new annotation (PR #142) | MetaNetX ID curated (PR #220) | KEGG ID curated (PR #220)
- NADPH + 2 oxygen + 2 nitric oxide -> H+ + NADP(+) + 2 nitrate in the cytoplasm. nitric oxide, NADPH2:oxygen oxidoreductase, encoded by YHB1. added after new annotation (PR #142)
- FMNH2 + oxygen + Ethylnitronate <-> acetaldehyde + FMN + 2 H+ + H2O + Nitrite in the cytoplasm. ethylnitronate:oxygen 2-oxidoreductase (nitrite-forming), encoded by YJR149W. added after new annotation (PR #142)